Model Exported from COBRA Toolbox (hongzhonglu/yeast_GEM_multi_omics_analysis): Pantothenate and coa biosynthesis
Organism: Saccharomyces cerevisiae S288C
9 reactions and 10 genes.

1. 2-dehydropantoate 2-reductase (r_0019)
   2-dehydropantoate + H+ + NADPH -> (R)-pantoate + NADP(+)  (cytoplasm)
   Genes: PAN5

2. pantothenate synthase (r_0843)
   (R)-pantoate + ATP + beta-alanine -> (R)-pantothenate + AMP + diphosphate + H+  (cytoplasm)
   Genes: PAN6

3. pantothenate kinase (r_0842)
   (R)-pantothenate + ATP -> (R)-4'-phosphopantothenic acid + ADP + H+  (cytoplasm)
   Genes: CAB1

4. phosphopantothenate-cysteine ligase (r_0905)
   (R)-4'-phosphopantothenic acid + CTP + L-cysteine -> CMP + diphosphate + H+ + N-[(R)-4-phosphonopantothenoyl]-L-cysteine  (cytoplasm)
   Genes: CAB2

5. phosphopantothenoylcysteine decarboxylase (r_0906)
   H+ + N-[(R)-4-phosphonopantothenoyl]-L-cysteine -> carbon dioxide + pantetheine 4'-phosphate  (cytoplasm)
   Genes: CAB3 and SIS2 and VHS3

6. pantetheine-phosphate adenylyltransferase (r_0841)
   ATP + H+ + pantetheine 4'-phosphate -> 3'-dephospho-CoA + diphosphate  (cytoplasm)
   Genes: CAB4

7. dephospho-CoA kinase (r_1736)
   3'-dephospho-CoA + ATP -> ADP + coenzyme A + H+  (cytoplasm)
   Genes: CAB5

8. 3-methyl-2-oxobutanoate hydroxymethyltransferase (r_0063)
   3-methyl-2-oxobutanoate + 5,10-methylenetetrahydrofolate + H2O -> 2-dehydropantoate + THF  (cytoplasm)
   Genes: ECM31

9. panthetheine-phosphate adenylyltransferase (r_1997)
   ATP + H+ + pantetheine 4'-phosphate -> 3'-dephospho-CoA + diphosphate  (cytoplasm)

Genes: PAN5, ECM31, CAB4, CAB1, PAN6, CAB2, CAB3, SIS2, VHS3, CAB5